525328.13 (emmamglass/bacterialvaginosis_interactions): Fatty acid biosynthesis
Organism: Lactobacillus iners DSM 13335
10 reactions and 2 genes.
The model file names no subsystems; reactions are grouped by the subsystem or pathway that their identifiers have in BiGG, VMH, KEGG or MetaCyc, so a group may be only a fragment of its pathway.
Gene identifiers with a prefix, such as lpw:LpgJCM5343_03770, appear to be sequence matches in KEGG and can belong to other species.

reaction | equation | compartment | EC | gene rule | PMID
rxn34727_c: Fatty-Acyl-Acp Hydrolase (N-C8:0) | Octanoyl-ACP + H2O <-> octanoate + ACP + H+ | cytosol | 3.1.2.-, 3.1.2.14 | lpw:LpgJCM5343_03770 | -
rxn34719_c: Fatty-Acyl-Acp Hydrolase (N-C10:0) | Decanoyl-ACP + H2O <-> Decanoate + H+ + ACP | cytosol | 3.1.2.-, 3.1.2.14 | lpw:LpgJCM5343_03770 | -
rxn37968_c: 3.1.2.21-RXN | Dodecanoyl-ACP + H2O <-> ddca + H+ + ACP | cytosol | 3.1.2.14, 3.1.2.21 | lpw:LpgJCM5343_03770 | -
rxn31257_c: (3R)-3-Hydroxypalmitoyl-[acyl-carrier-protein]:NADP+ oxidoreductase | R-3-hydroxypalmitoyl-acyl-carrierprotein- + NADP + 2 H+ <-> 3-oxohexadecanoyl-acp + NADPH | cytosol | 1.1.1.100, 2.3.1.85, 2.3.1.86 | mro:MROS_1987 | -
rxn38489_c: 3-Oxo-Dodecanoyl-[Acyl-Carrier Protein] Reductase | D-3-Hydroxydodecanoyl-[acp] + NADP <-> 3-oxododecanoyl-acp + NADPH | cytosol | 1.1.1.100, 2.3.1.85, 2.3.1.86 | mro:MROS_1987 | -
rxn31255_c: (3R)-3-Hydroxydecanoyl-[acyl-carrier-protein]:NADP+ oxidoreductase | (R)-3-Hydroxydecanoyl-[acyl-carrier protein] + NADP <-> 3-oxodecanoyl-acp + NADPH + H+ | cytosol | 1.1.1.100, 2.3.1.85, 2.3.1.86 | mro:MROS_1987 | -
rxn31254_c: (3R)-3-Hydroxybutanoyl-[acyl-carrier protein]:NADP+ oxidoreductase | (R)-3-Hydroxybutanoyl-[acyl-carrier protein] + NADP <-> Acetoacetyl-ACP + NADPH | cytosol | 1.1.1.100, 2.3.1.85, 2.3.1.86 | mro:MROS_1987 | -
rxn38492_c: 3-Oxo-Meristoyl-[Acyl-Carrier Protein] Reductase | HMA + NADP <-> 3-oxotetradecanoyl-acp + NADPH | cytosol | 1.1.1.100, 2.3.1.85, 2.3.1.86 | mro:MROS_1987 | -
rxn31256_c: (3R)-3-Hydroxyoctanoyl-[acyl-carrier-protein]:NADP+ oxidoreductase | (R)-3-Hydroxyoctanoyl-[acyl-carrier protein] + NADP <-> 3-oxooctanoyl-acp + NADPH + H+ | cytosol | 1.1.1.100, 2.3.1.85, 2.3.1.86 | mro:MROS_1987 | -
rxn38484_c: 3-Hydroxyhexanoyl-[Acyl-Carrier Protein] Reductase | D-3-Hydroxyhexanoyl-[acp] + NADP <-> 3-Oxohexanoyl-[acp] + NADPH | cytosol | 1.1.1.100, 2.3.1.85, 2.3.1.86 | mro:MROS_1987 | -